One subsystem of Shewanella oneidensis MR-1 SEED model (ModelSEED/ProjectNotebooks), a genome-scale metabolic model of Shewanella oneidensis: 4 reactions and 4 genes.

1. N-Formimino-L-glutamate formiminohydrolase, EC 3.5.3.8
   L-Glutamate + Formamide -> H2O + N-Formimino-L-glutamate  (cytosol)
   Genes: peg.3801

2. 4-imidazolone-5-propanoate amidohydrolase, EC 3.5.2.7
   H2O + 4-Imidazolone-5-propanoate -> N-Formimino-L-glutamate  (cytosol)
   Genes: peg.95

3. 4,5-Dihydro-4-oxo-5-imidazolepropanoate hydro-lyase, EC 4.2.1.49
   4-Imidazolone-5-propanoate <-> H2O + Urocanate  (cytosol)
   Genes: peg.97

4. L-Histidine ammonia-lyase, EC 4.3.1.3
   L-Histidine -> NH3 + Urocanate  (cytosol)
   Genes: peg.98

Subsystem: Histidine Degradation